UNASSIGNED in an organism or community that the file does not name
Subsystem of Reduced_model_CF_ZeLa_P8_Bio147 (LewisLabUCSD/iCHO3K), a genome-scale metabolic model of an organism or community that the file does not name. It holds 105 reactions and 526 genes.

1. thiosulfate cyanide transsulfurase
   proton + thiosulfate + hydrogen cyanide ⇌ sulfurous acid + thiocyanate  (mitochondrion)
   Genes: Tst

2. Cyanide sulfurtransferase, mitochondrial, EC 2.8.1.1
   thiosulfate + hydrogen cyanide ⇌ proton + sulfite + thiocyanate  (mitochondrion)
   Genes: Tst

3. Pyruvate dehydrogenase (lipoamide), EC 1.2.4.1
   pyruvate + proton + lipoamide c8h15nos2 → co2 + s-acetyldihydrolipoamide  (mitochondrion)
   Genes: Pdhx and (Pdha1 or LOC100772790) and Pdhb

4. Pyruvate dehydrogenase (dihydrolipoamide acetyltransferase), EC 2.3.1.12, 2.3.1.168
   coenzyme a + s-acetyldihydrolipoamide → acetyl-coa + dihydrolipoamide c8h17nos2  (mitochondrion)
   Genes: Dlat

5. Oxoglutarate dehydrogenase (dihydrolipoamide S-succinyltransferase), EC 2.3.1.61
   succinyl-coa + dihydrolipoamide c8h17nos2 ⇌ coenzyme a + s-succinyldihydrolipoamide  (mitochondrion)
   Genes: Dlst

6. 2-oxoglutarate dehydrogenase E1 component, EC 1.2.4.2
   lipoamide c8h15nos2 + 3-carboxy-1-hydroxypropyl-thpp ⇌ thiamine diphosphate + s-succinyldihydrolipoamide  (mitochondrion)
   Genes: Ogdh or Ogdhl or Dhtkd1

7. 2-oxoglutarate dehydrogenase E1 component, EC 1.2.4.2
   proton + 2-oxoglutarate + thiamine diphosphate → co2 + 3-carboxy-1-hydroxypropyl-thpp  (mitochondrion)
   Genes: Ogdh or Ogdhl or Dhtkd1

8. isocitrate dehydrogenase (NAD)
   nicotinamide adenine dinucleotide + isocitrate ⇌ proton + nicotinamide adenine dinucleotide - reduced + oxalatosuccinate(3-)  (mitochondrion)
   Genes: Idh3a and Idh3b and Idh3g

9. oxalosuccinate carboxy-lyase (mitochondrial), EC 1.1.1.42
   proton + oxalatosuccinate(3-) ⇌ 2-oxoglutarate + co2  (mitochondrion)
   Genes: Idh2 or LOC100764431

10. 2-oxoglutarate:[dihydrolipoyllysine-residue succinyltransferase]-lipoyllysine 2-oxidoreductase (decarboxylating, acceptor-succinylating) EC:1.2.4.2
   proton + 2-oxoglutarate + lipoamide c8h15nos2 → co2 + s-succinyldihydrolipoamide  (mitochondrion)
   Genes: Ogdh

11. Isocitrate:NADP+ oxidoreductase (decarboxylating) Citrate cycle (TCA cycle) EC:1.1.1.42
   nicotinamide adenine dinucleotide phosphate + isocitrate ⇌ proton + nicotinamide adenine dinucleotide phosphate - reduced + oxalatosuccinate(3-)  (mitochondrion)
   Genes: Idh1 or Idh2

12. Citrate oxaloacetate-lyase ((pro-3S)-CH2COO- -->acetate) Citrate cycle (TCA cycle) EC:4.1.3.6
   citrate → oxaloacetate + acetate  (mitochondrion)
   Genes: Clybl

13. alkaline phosphatase (extracellular), EC 3.1.3, 3.1.3.1, 3.1.3.2
   h2o + dihydroxyacetone phosphate ⇌ phosphate + dihydroxyacetone  (extracellular space)
   Genes: Alpl

14. Glyceraldehyde oxidoreductase (NADP), mitochondrial, EC 1.1.1.2, 1.1.1.21, 1.1.1.372
   nicotinamide adenine dinucleotide phosphate + glycerol → proton + nicotinamide adenine dinucleotide phosphate - reduced + d-glyceraldehyde  (mitochondrion)
   Genes: Akr1a1 or Akr1b1

15. Alcohol dehydrogenase (glycerol), mitochondria, EC 1.2.1.3
   h2o + nicotinamide adenine dinucleotide + d-glyceraldehyde → 2 proton + nicotinamide adenine dinucleotide - reduced + d-glycerate  (mitochondrion)
   Genes: LOC100757658 or Aldh2 or Aldh1b1 or Aldh9a1 or Aldh7a1

16. ATP:(R)-glycerate 3-phosphotransferase Glycine, serine and threonine metabolism EC:2.7.1.31
   atp c10h12n5o13p3 + d-glycerate → proton + adp c10h12n5o10p2 + 3-phospho-d-glycerate  (mitochondrion)
   Genes: Glyctk

17. Aconitate decarboxylase
   co2 + itaconate c5h4o4 ⇌ proton + cis-aconitate  (mitochondrion)
   Genes: Acod1

18. 2-Amino-4-hydroxy-6-(erythro-1,2,3-trihydroxypropyl) dihydropteridine triphosphate 7,8-8,9-dihydrolase
   4 proton + h2o + 2-amino-4-hydroxy-6-(erythro-1,2,3-trihydroxypropyl)dihydropteridine triphosphate ⇌ 2,5-diamino-6-(5-triphosphoryl-3,4-trihydroxy-2-oxopentyl)- amino-4-oxopyrimidine  (cytosol)

19. GTP 7,8-8,9-dihydrolase
   4 proton + 2,5-diaminopyrimidine nucleoside triphosphate ⇌ 2,5-diamino-6-(5-triphosphoryl-3,4-trihydroxy-2-oxopentyl)- amino-4-oxopyrimidine  (cytosol)
   Genes: Ca5a or Ca5b or LOC100752607 or Ca6 or Ca9 or Ca4 or Ca14 or LOC100761433 or Ca8 or Ca7 or Ca13 or Ca1 or Ca12 or Ca3 or Ca2

20. alcohol dehydrogenase (methanol), EC 1.1.1.244
   nicotinamide adenine dinucleotide + methanol ⇌ proton + nicotinamide adenine dinucleotide - reduced + formaldehyde  (cytosol)
   Genes: LOC100767633 or LOC100756617 or LOC100760081 or LOC100767061 or Adh7 or Adh5 or Adhfe1 or LOC100773005

21. S-(hydroxymethyl)glutathione synthase
   reduced glutathione + formaldehyde ⇌ s-(hydroxymethyl)glutathione(1-)  (cytosol)

22. S-(hydroxymethyl)glutathione dehydrogenase
   nicotinamide adenine dinucleotide + s-(hydroxymethyl)glutathione(1-) ⇌ proton + nicotinamide adenine dinucleotide - reduced + s-formylglutathione  (cytosol)
   Genes: Adh5

23. ATPase
   h2o + atp c10h12n5o13p3 → proton + adp c10h12n5o10p2 + phosphate  (peroxisome)
   Genes: Atad1

24. catalase A, peroxisomal, EC 1.11.1.21, 1.11.1.6
   2 hydrogen peroxide → 2 h2o + o2  (peroxisome)
   Genes: Cat

25. DNA (cytosine-5-)-methyltransferase, EC 2.1.1.37
   s-adenosyl-l-methionine + dna cytosine ⇌ s-adenosyl-l-homocysteine + dna 5-methylcytosine + proton  (nucleus)
   Genes: LOC100760192 or LOC100751727

26. flavin reductase (NADPH), EC 1.5.1.30, 1.5.1.45
   proton + nicotinamide adenine dinucleotide phosphate - reduced + flavin adenine dinucleotide oxidized → nicotinamide adenine dinucleotide phosphate + flavin adenine dinucleotide reduced  (cytosol)
   Genes: Blvrb or Blvra

27. NADH:ferricytochrome-b5 oxidoreductase
   nicotinamide adenine dinucleotide - reduced + 2 ferricytochrome b5 → proton + nicotinamide adenine dinucleotide + 2 ferrocytochrome b5  (endoplasmic reticulum)
   Genes: LOC100773531 or LOC100752211 or LOC100765093

28. NADPH:ferricytochrome-b5 oxidoreductase
   nicotinamide adenine dinucleotide phosphate - reduced + 2 ferricytochrome b5 → proton + nicotinamide adenine dinucleotide phosphate + 2 ferrocytochrome b5  (endoplasmic reticulum)
   Genes: LOC100760537

29. Ferredoxin:NADP+ Oxidoreductase
   proton + nicotinamide adenine dinucleotide phosphate + 2 reduced ⇌ nicotinamide adenine dinucleotide phosphate - reduced + 2 oxidized  (mitochondrion)
   Genes: Fdxr

30. Propanoate:CoA Synthase
   atp c10h12n5o13p3 + 2 proton + propionate (n-c3:0) → diphosphate + propinol adenylate  (cytosol)
   Genes: Acss3 or Acss2 or Acss1

31. Propinol adenylate:CoA ligase (AMP-forming)
   coenzyme a + propinol adenylate ⇌ amp c10h12n5o7p + 2 proton + propanoyl-coa  (cytosol)
   Genes: Acss2 or Aacs

32. Propanoate:CoA Synthase, mitochondrial
   2 proton + atp c10h12n5o13p3 + propionate (n-c3:0) → diphosphate + propinol adenylate  (mitochondrion)
   Genes: Acss3 or Acss2 or Acss1

33. Propinol adenylate:CoA ligase (AMP-forming)
   coenzyme a + propinol adenylate ⇌ 2 proton + propanoyl-coa + amp c10h12n5o7p  (mitochondrion)
   Genes: Acss2 or Aacs

34. Propanoyl Coenzyme A: (Acceptor) 2, 3-Oxidoreductase
   ubiquinone-10 + propanoyl-coa → ubiquinol-10 + acryloyl-coa(4-)  (mitochondrion)
   Genes: Acadm

35. inorganic triphosphatase, EC 3.6.1.25
   h2o + inorganic triphosphate → proton + diphosphate + phosphate  (cytosol)

36. inorganic diphosphatase, endoplasmic reticulum, EC 3.6.1.1
   h2o + diphosphate → proton + 2 phosphate  (endoplasmic reticulum)
   Genes: G6pc2 or G6pc3 or G6pc1

37. inorganic diphosphatase, nuclear, EC 3.6.1.1
   h2o + diphosphate → proton + 2 phosphate  (nucleus)
   Genes: Lhpp

38. Peroxidase (multiple substrates), EC 1.11.1.21, 1.11.1.6, 1.11.1.7
   hydrogen peroxide + methanol → 2 h2o + formaldehyde  (cytosol)
   Genes: Prdx6 or Epx

39. R group phosphotase 1
   atp c10h12n5o13p3 + coenzyme a + rtotal c → amp c10h12n5o7p + diphosphate + rtotalcoa c  (cytosol)

40. R group phosphotase 3
   atp c10h12n5o13p3 + coenzyme a + r total 3 position → amp c10h12n5o7p + diphosphate + rtotal3coa c  (cytosol)

41. Succinyl Coenzyme A:Glycine C-Succinyl-Transferase (Decarboxylating)
   glycine + succinyl-coa ⇌ coenzyme a + 2-amino-3-oxoadipate  (mitochondrion)
   Genes: Alas1 or Alas2

42. Succinyl Coenzyme A:Glycine C-Succinyl-Transferase (Decarboxylating)
   proton + 2-amino-3-oxoadipate ⇌ co2 + 5-amino-4-oxopentanoate  (mitochondrion)
   Genes: Alas1 or Alas2

43. citrate hydro-lyase Citrate cycle (TCA cycle) / Glyoxylate and dicarboxylate metabolism EC:4.2.1.4
   citrate ⇌ h2o + cis-aconitate(3-); (1z)-prop-1-ene-1,2,3-tricarboxylat  (mitochondrion)
   Genes: Aco2 or Aco1

44. isocitrate hydro-lyase Citrate cycle (TCA cycle) / Glyoxylate and dicarboxylate metabolism EC:4.2.1.3
   isocitrate ⇌ h2o + cis-aconitate(3-); (1z)-prop-1-ene-1,2,3-tricarboxylat  (mitochondrion)
   Genes: Aco2 or Aco1

45. Lactose 6-phosphate galactohydrolase
   h2o + lactose-6p ⇌ phosphate + lactose c12h22o11  (extracellular space)
   Genes: Glb1

46. 3-methyl-2-oxobutanoate:[dihydrolipoyllysine-residue (2-methylpropanoyl)transferase] lipoyllysine 2-oxidoreductase (decarboxylating, acceptor-2-methylpropanoylating) EC:1.2.4.4
   proton + lipoamide c8h15nos2 + 3-methyl-2-oxobutanoate → co2 + s-(2-methylpropanoyl)-dihydrolipoamide  (mitochondrion)
   Genes: Bckdha and Bckdhb and Tmem91

47. Alcohol dehydrogenase (glycerol)
   h2o + nicotinamide adenine dinucleotide + d-glyceraldehyde → 2 proton + nicotinamide adenine dinucleotide - reduced + d-glycerate  (cytosol)
   Genes: LOC100757658 or Aldh2 or Aldh1b1 or Aldh9a1 or Aldh7a1

48. Phosphofructokinase (s7p)
   atp c10h12n5o13p3 + sedoheptulose 7-phosphate → proton + adp c10h12n5o10p2 + sedoheptulose 1,7-bisphosphate(4-)  (cytosol)
   Genes: Pfkp or Pfkl or Pfkm

49. Sedoheptulose 1,7-bisphosphate:D-glyceraldehyde-3-phosphate-lyase
   sedoheptulose 1,7-bisphosphate(4-) ⇌ dihydroxyacetone phosphate + d-erythrose 4-phosphate  (cytosol)
   Genes: Aldoa or Aldob or Aldoc

50. Phosphofructokinase (s7p:UTP)
   Uridine 5'-triphosphate + sedoheptulose 7-phosphate → proton + udp c9h11n2o12p2 + sedoheptulose 1,7-bisphosphate(4-)  (cytosol)
   Genes: Pfkp or Pfkl or Pfkm

51. Isocitrate:NADP+ oxidoreductase (decarboxylating) Citrate cycle (TCA cycle) EC:1.1.1.42
   isocitrate + nicotinamide adenine dinucleotide phosphate ⇌ proton + nicotinamide adenine dinucleotide phosphate - reduced + oxalatosuccinate(3-)  (peroxisome)
   Genes: Idh1 or Idh2

52. oxalosuccinate carboxy-lyase (peroxisomal), EC 1.1.1.42
   proton + oxalatosuccinate(3-) ⇌ 2-oxoglutarate + co2  (peroxisome)
   Genes: Idh1 or LOC100761102

53. Aldehyde:NADP+ oxidoreductase Phenylalanine metabolism EC:1.2.1.5, EC 1.2.1.19
   h2o + nicotinamide adenine dinucleotide phosphate + phenylacetaldehyde ⇌ 2 proton + nicotinamide adenine dinucleotide phosphate - reduced + phenylacetic acid  (mitochondrion)
   Genes: Aldh1b1 or Aldh2 or Aldh4a1 or Aldh5a1 or Aldh6a1 or LOC100755596 or LOC100757371 or Aldh1a3

54. Aldehyde dehydrogenase (phenylacetaldehyde, NAD), EC 1.2.1.39, 1.2.1.5
   h2o + nicotinamide adenine dinucleotide + phenylacetaldehyde ⇌ 2 proton + nicotinamide adenine dinucleotide - reduced + phenylacetic acid  (mitochondrion)
   Genes: Aldh1a3 or LOC100755596 or LOC100761706 or LOC100768654 or LOC100757658 or LOC100757371 or LOC100768367 or Aldh7a1 or Aldh9a1 or Aldh3b2 or Aldh1a2 or LOC100756470 or Aldh8a1

55. Galactosylglycerol galactohydrolase, EC 3.2.1.22
   h2o + galactosylglycerol ⇌ d-galactose + glycerol  (extracellular space)
   Genes: Gla

56. 3,4-Dihydroxymandelaldehyde:NAD+ oxidoreductase Tyrosine metabolism EC:1.2.1.5
   h2o + nicotinamide adenine dinucleotide + 3,4-dihydroxymandelaldehyde ⇌ 2 proton + nicotinamide adenine dinucleotide - reduced + 3,4-dihydroxymandelate  (mitochondrion)
   Genes: Aldh2 or LOC100757371 or Aldh1b1 or LOC100755596 or Aldh1a3

57. 3,4-Dihydroxymandelaldehyde:NADP+ oxidoreductase Tyrosine metabolism EC:1.2.1.5
   h2o + nicotinamide adenine dinucleotide phosphate + 3,4-dihydroxymandelaldehyde ⇌ 2 proton + nicotinamide adenine dinucleotide phosphate - reduced + 3,4-dihydroxymandelate  (mitochondrion)
   Genes: LOC100755596 or LOC100757371 or Aldh3b2 or Aldh1a3

58. 3-Methoxy-4-hydroxyphenylacetaldehyde:NAD+ oxidoreductase, EC 1.2.1.5
   h2o + nicotinamide adenine dinucleotide + 3-methoxy-4-hydroxyphenylacetaldehyde ⇌ 2 proton + nicotinamide adenine dinucleotide - reduced + homovanillate  (mitochondrion)
   Genes: LOC100755596 or LOC100757371 or Aldh3b2 or Aldh1a3

59. 3-Methoxy-4-hydroxyphenylacetaldehyde:NADP+ oxidoreductase Tyrosine metabolism EC:1.2.1.5
   h2o + nicotinamide adenine dinucleotide phosphate + 3-methoxy-4-hydroxyphenylacetaldehyde ⇌ 2 proton + nicotinamide adenine dinucleotide phosphate - reduced + homovanillate  (mitochondrion)
   Genes: Aldh2 or LOC100757371 or Aldh1b1 or LOC100755596 or Aldh1a3

60. 3-Methoxy-4-hydroxyphenylglycolaldehyde:NAD+ oxidoreductase Tyrosine metabolism EC:1.2.1.5
   h2o + nicotinamide adenine dinucleotide + 3-methoxy-4-hydroxyphenylglycolaldehyde ⇌ 2 proton + nicotinamide adenine dinucleotide - reduced + 3-methoxy-4-hydroxymandelate  (mitochondrion)
   Genes: Aldh2 or LOC100757371 or Aldh1b1 or LOC100755596 or Aldh1a3

61. 3-Methoxy-4-hydroxyphenylglycolaldehyde:NADP+ oxidoreductase Tyrosine metabolism EC:1.2.1.5
   h2o + nicotinamide adenine dinucleotide phosphate + 3-methoxy-4-hydroxyphenylglycolaldehyde ⇌ 2 proton + nicotinamide adenine dinucleotide phosphate - reduced + 3-methoxy-4-hydroxymandelate  (mitochondrion)
   Genes: Aldh2 or LOC100757371 or Aldh1b1 or LOC100755596 or Aldh1a3

62. Formamidopyrimidine nucleoside triphosphate 7,8-8,9-dihydrolase, EC 3.5.4.16
   h2o + formamidopyrimidine nucleoside triphosphate ⇌ 5 proton + formate + 2,5-diaminopyrimidine nucleoside triphosphate  (cytosol)
   Genes: Gch1

63. 3-Hydroxy-2-Methylpropanoyl Coenzyme A Hydrolase
   h2o + 3-hydroxyisobutyryl coenzyme a → coenzyme a + proton + 3-hydroxy-2-methylpropanoate  (mitochondrion)
   Genes: Hibch

64. Acyl-CoA Oxidase
   ubiquinone-10 + butanoyl-coa → ubiquinol-10 + crotonoyl-coa  (mitochondrion)
   Genes: Acox3 or Acox1

65. RE0383
   nicotinamide adenine dinucleotide phosphate + l-gulonate ⇌ proton + nicotinamide adenine dinucleotide phosphate - reduced + d-glucuronate  (cytosol)
   Genes: Akr1a1 or Akr1b1

66. NAD(P)H quinone dehydrogenase 1
   proton + nicotinamide adenine dinucleotide phosphate - reduced + ubiquinone-10 → nicotinamide adenine dinucleotide phosphate + ubiquinol-10  (cytosol)
   Genes: Txnrd1 or Nqo1

67. NAD(P)H quinone dehydrogenase 2
   proton + nicotinamide adenine dinucleotide - reduced + ubiquinone-10 → nicotinamide adenine dinucleotide + ubiquinol-10  (cytosol)
   Genes: Txnrd1 or Nqo1

68. 4-methyl-2-oxopentanoate:[dihydrolipoyllysine-residue (2-methylpropanoyl)transferase] lipoyllysine 2-oxidoreductase (decarboxylating, acceptor-2-methylpropanoylating) EC:1.2.4.4
   proton + lipoamide c8h15nos2 + 4-methyl-2-oxopentanoate → co2 + s-(3-methylbutanoyl)-dihydrolipoamide  (mitochondrion)
   Genes: Bckdhb and Bckdha and LOC107978331

69. Dihydrolipoyllysine-residue (2-methylpropanoyl)transferase, Isovaleryl-CoA forming, EC 2.3.1.168
   coenzyme a + s-(3-methylbutanoyl)-dihydrolipoamide → dihydrolipoamide c8h17nos2 + isovaleryl-coa  (mitochondrion)
   Genes: LOC100759869

70. 2-Oxoadipate:lipoamde 2-oxidoreductase(decarboxylating and acceptor-succinylating), EC 1.2.4.2
   proton + lipoamide c8h15nos2 + 2 oxoadipate c6h6o5 → co2 + s-glutaryldihydrolipoamide  (mitochondrion)
   Genes: Ogdh or Ogdhl or Dhtkd1

71. Glutaryl-CoA:dihydrolipoamide S-succinyltransferase Lysine degradation EC:2.3.1.61
   coenzyme a + s-glutaryldihydrolipoamide → dihydrolipoamide c8h17nos2 + glutaryl coenzyme a  (mitochondrion)
   Genes: Dlst

72. (S)-Methylmalonate semialdehyde:NAD+ oxidoreductase, EC 1.2.1.3
   h2o + nicotinamide adenine dinucleotide + 2-methyl-3-oxopropanoate ⇌ 2 proton + nicotinamide adenine dinucleotide - reduced + methylmalonate  (cytosol)
   Genes: LOC100757658 or Aldh2 or Aldh1b1 or Aldh9a1 or Aldh7a1

73. (S)-Methylmalonate semialdehyde:oxygen oxidoreductase, EC 1.2.3.1
   h2o + o2 + 2-methyl-3-oxopropanoate → proton + hydrogen peroxide + methylmalonate  (cytosol)
   Genes: LOC100765484 or LOC113830655

74. 3-Methyl-2-oxopentanoate:lipoamide oxidoreductase(decarboxylating and acceptor-2-methylpropanoylating), EC 1.2.4.4
   proton + lipoamide c8h15nos2 + (s)-3-methyl-2-oxopentanoate → co2 + s-(2-methylbutanoyl)-dihydrolipoamide  (mitochondrion)
   Genes: Bckdhb and Bckdha and LOC107978331

75. Dihydrolipoyllysine-residue (2-methylpropanoyl)transferase, 2-Methylbutanoyl-CoA forming, EC 2.3.1.168
   coenzyme a + s-(2-methylbutanoyl)-dihydrolipoamide → dihydrolipoamide c8h17nos2 + 2-methylbutanoyl-coa  (mitochondrion)
   Genes: LOC100759869

76. Spontaneous reaction
   h2o + hydroxidodioxidosulfidosulfate(1-) → 2 proton + sulfate + hydrosulfide  (cytosol)

77. [Pyruvate Dehydrogenase (Lipoamide)]-Phosphate Phosphohydrolase
   h2o + [pyruvate dehydrogenase (acetyl-transferring)] phosphate → phosphate + [pyruvate dehydrogenase (acetyl-transferring)]  (cytosol)
   Genes: Pdp1 or Pdp2

78. ATP:[Pyruvate Dehydrogenase (Lipoamide)] Phosphotransferase
   atp c10h12n5o13p3 + [pyruvate dehydrogenase (acetyl-transferring)] → proton + adp c10h12n5o10p2 + [pyruvate dehydrogenase (acetyl-transferring)] phosphate  (cytosol)
   Genes: Pdk4 or Pdk2 or Pdk3 or Pdk1

79. Non-Specific Serine/Threonine Protein Kinase
   atp c10h12n5o13p3 + protein → adp c10h12n5o10p2 + phosphoprotein  (cytosol)
   Genes: Camkk1 or Prkar2b or Map3k14 or Map3k9 or Cdkl3 or Mark4 or Cdkl5 or Camk1g or Dyrk4 or Map4k3 or Clk1 or Prkch or Vrk2 or Map2k3 or Dapk2 or Trio or Mapk9 or Eif2ak2 or Cdk14 or Camk2b or Riok2 or Cdk17 or Wnk1 or Hipk2 or Pkn2 or Map2k4 or Slk or Prkcq or Cdk13 or LOC100756860 or Rock1 or Mast4 or Mapk6 or Tesk2 or Csnk2a2 or Map4k4 or LOC100773612 or Myo3b or Prkaca or Rps6ka6 or Speg or Mark2 or Stk10 or Map3k13 or Nuak1 or Mark3 or Map2k7 or Pak3 or Araf or Mok or Stk17b or Ulk2 or Map3k4 or Mast2 or Eif2ak1 or Nlk or Aurka or Mapkapk5 or Irak3 or Map3k20 or Trpm7 or Map3k1 or LOC100757928 or Srpk1 or Cdc7 or Mast3 or Mknk2 or Mapk1 or Cdkl1 or Vrk1 or Rps6ka5 or Sgk2 or Stk4 or Csnk2a1 or Pak5 or Riok3 or Pim2 or Cdk16 or Stk24 or Mapk3 or Sgk3 or Ripk2 or Ikbkb or Stk3 or Map4k1 or Dmpk or Vrk3 or Aurkc or Dyrk1b or Akt2 or Prkd2 or Mast1 or Cdk6 or Prkag2 or Limk1 or Tgfbr1 or Tesk1 or Mapk8 or Bmpr1a or Map3k8 or Prkar1a or LOC100771767 or LOC100754361 or Hipk3 or Camkk2 or Mak or Mapk14 or Stk38 or Cilk1 or Prpf4b or Ttk or Cert1 or Clk4 or Csnk1a1 or Prkar2a or Mapkapk3 or Acvr2b or Nek4 or Acvr1 or Stk16 or Pask or Stk25 or Prkd3 or Aak1 or Mark1 or Akt3 or Cdk18 or Nek2 or Rps6ka1 or Stk11 or Sgk1 or Trpm6 or Nek6 or Nek9 or Mastl or Acvr2a or Cit or Pkn1 or Cdk2 or Acvr1c or Riok1 or Gtf2f1 or Stk35 or Wnk4 or Prkcg or Map2k2 or Dyrk2 or Pkmyt1 or Eif2ak4 or Ripk3 or Prkcsh or Stk33 or Pak4 or Map3k10 or Pnck or Lats1 or Prkab2 or Raf1 or Prkaa1 or Cdk8 or Dstyk or Dclk1 or Csnk1g2 or Cdk7 or Irak2 or Camk1 or Rock2 or Ern2 or Stk26 or Taok3 or Srpk2 or Map3k7 or Amhr2 or Acvr1b or Nek3 or Rps6kc1 or Cdk9 or Prpf4 or Ripk1 or Nek1 or Map2k5 or LOC100758984 or Cdk15 or LOC100774629 or Cdkl2 or Acvrl1 or Map3k12 or Tssk4 or Pdpk1 or Mink1 or Csnk1d or Mapk4 or Hunk or Akt1 or Plk4 or Map3k6 or Prkacb or Ikbke or Dyrk3 or Map3k21 or Cdc42bpa or Plk2 or Mylk4 or Tlk2 or Cask or Taf1 or Camk2g or Pak1 or LOC100754226 or Chek1 or Taok2 or Lats2 or Csnk1g3 or Nek7 or Uhmk1 or Camk4 or Stk32b or Prkca or Lrrk1 or Tnik or Cdk19 or Cdk20 or Mapk13 or LOC100754771 or Smg1 or Dyrk1a or Braf or Pink1 or Pskh1 or LOC100757073 or LOC100757365 or Pkn3 or Taok1 or Sik3 or Nek8 or Rps6ka4 or Prkaa2 or Tssk3 or Mapkapk2 or Hipk1 or Stk36 or Tgfbr2 or Nuak2 or Prkci or Snrk or Prkcd or Cdk5 or Fastk or Wnk2 or Melk or Stk32c or Ilk or Wee1 or Mapk7 or Prkcb or Plk1 or Cdk12 or Dapk3 or Ulk4 or Map4k2 or Pbk or Mlkl or Stk32a or Bub1 or Map3k2 or Sik2 or Cdk1 or Dclk2 or Prkce or Cdc42bpg or Eif2ak3 or Mos or Map3k11 or Plk3 or Brsk2 or Atr or Rps6kb2 or Clk2 or Ulk1 or Rps6ka3 or Ern1 or Gak or Aurkb or Clk3 or Pak2 or Map3k15 or Mapk15 or Aatk or Limk2 or Camk1d or Ripk4 or LOC100770091 or Chek2 or Prkx or Irak1 or Prkd1 or Srpk3 or Cdk10 or Mapk11 or Bcr or Mapk12 or Prkar1b or Sbk1 or Stk31 or Pik3r4 or Wnk3 or Dapk1 or Nek5 or Map3k5 or Irak4 or Pim3 or Tlk1 or Stk39 or Cdc42bpb or Map3k3 or Bmpr2 or Stk19 or Csnk2b or Cdkl4 or Tssk2 or Stk38l or Tssk1b or Chuk or LOC100766643 or Wee2 or LOC100773089 or Cdk3

80. Phosphoprotein Phosphohydrolase
   h2o + phosphoprotein → phosphate + protein  (cytosol)
   Genes: LOC100761879 or Phlpp2 or Ctdp1 or Ppp2r3a or Ppp2r2c or LOC100760949 or Dusp12 or Phlpp1 or Ssh1 or Ppef1 or Ppm1f or Cdkn3 or Ppm1a or Ppp2cb or Ppp3cb or Ptpmt1 or Dusp16 or Epm2a or Dusp22 or Ppm1g or Ppp6c or Ppp1r3c or Dusp1 or Dusp4 or Ppp3cc or Rpap2 or Styxl1 or Dusp9 or Ppp1r1b or Ilkap or Dusp26 or Ppp1r1a or Ppp2r1b or Ppm1b or Dusp5 or LOC100752571 or Dusp6 or Ssh2 or Dusp10 or Dusp11 or Ctdsp1 or Ctdspl or Dusp15 or Ppp4c or Ppp1r3a or Ppp2r2b or Dusp2 or Dusp23 or Dusp14 or Dusp19 or Ppm1k or Dusp7 or Ppm1m or Ublcp1 or Dusp18 or Ppm1d or Ppp1ca or Ssh3 or Ppm1e or Ctdsp2 or Ppp1r2 or Dusp8 or Dusp28 or Dusp29 or LOC100755361 or Styxl2 or Ppp1cb or Ppp3r1 or Ppp2r2a or Pgam5

81. NADH:Ferricytochrome-B5 Oxidoreductase
   nicotinamide adenine dinucleotide - reduced + 2 ferricytochrome b5 → proton + nicotinamide adenine dinucleotide + 2 ferrocytochrome b5  (cytosol)
   Genes: LOC100773531 or LOC100752211 or LOC100765093

82. Steroyl Coenzyme A, Hydrogen-Donor:Oxygen Oxidoreductase Polyunsaturated Fatty Acid Biosynthesis
   2 proton + o2 + palmitoyl-coa (n-c16:0coa) + 2 ferrocytochrome b5 → 2 h2o + hexadec-2-enoyl-CoA + 2 ferricytochrome b5  (cytosol)
   Genes: LOC100750890 or Scd5

83. Acetyl adenylate:CoA ligase (AMP-forming) Pyruvate metabolism EC:6.2.1.1
   coenzyme a + acetyl adenylate → amp c10h12n5o7p + proton + acetyl-coa  (cytosol)
   Genes: Acss2 or Acss1

84. sialate O-acetyltransferase
   proton + acetyl-coa + n-acetylneuraminate → coenzyme a + n-acetyl-7-o-acetylneuraminate  (cytosol)
   Genes: Casd1

85. N-Acyl-O-Acetylneuraminate O-Acetylesterase
   h2o + n-acetyl-7-o-acetylneuraminate → 2 proton + acetate + n-acetylneuraminate  (cytosol)
   Genes: Siae

86. Acetate:CoA ligase (AMP-forming) Pyruvate metabolism EC:6.2.1.1
   atp c10h12n5o13p3 + proton + acetate → diphosphate + acetyl adenylate  (cytosol)
   Genes: Acss2 or Acss1

87. EC:2.3.1.26
   chsterol c + palmitoyl-coa (n-c16:0coa) → coenzyme a + cholesterol-ester-palm  (endoplasmic reticulum)
   Genes: Soat1 or Soat2

88. EC:3.1.1.13
   h2o + cholesterol-ester-palm → proton + chsterol c + hexadecanoate (n-c16:0)  (endoplasmic reticulum)
   Genes: Lipa or Cel

89. EC:2.3.1.26
   chsterol c + trans-hexadec-2-enoyl-coa → coenzyme a + cholesterol-ester-palmn  (endoplasmic reticulum)
   Genes: Soat1 or Soat2

90. EC:3.1.1.13
   h2o + cholesterol-ester-palmn → proton + chsterol c + hexadecenoate (n-c16:1)  (endoplasmic reticulum)
   Genes: Lipa or Cel or Soat1 or Soat2

91. Sterol O-Acyltransferase
   chsterol c + stearoyl-coa (n-c18:0coa) → coenzyme a + cholest-5-en-3beta-yl octadecanoate  (endoplasmic reticulum)
   Genes: Soat1 or Soat2

92. Sterol Esterase
   h2o + cholest-5-en-3beta-yl octadecanoate → proton + chsterol c + octadecanoate (n-c18:0)  (endoplasmic reticulum)
   Genes: Lipa or Cel

93. EC:2.3.1.26
   chsterol c + octadecenoyl-coa (n-c18:1coa) → coenzyme a + cholesterol-ester-ol  (endoplasmic reticulum)
   Genes: Soat1 or Soat2

94. EC:3.1.1.13
   h2o + cholesterol-ester-ol → proton + chsterol c + octadecenoate (n-c18:1)  (endoplasmic reticulum)
   Genes: Soat1 or Soat2 or Lipa or Cel

95. EC:2.3.1.26
   chsterol c + linoleic coenzyme a → coenzyme a + Cholesteryl linoleate  (endoplasmic reticulum)
   Genes: Soat1 or Soat2

96. EC:3.1.1.13
   h2o + Cholesteryl linoleate → proton + chsterol c + Linoleic Acid  (endoplasmic reticulum)
   Genes: Soat1 or Soat2 or Lipa or Cel

97. EC:2.3.1.26
   chsterol c + gamma-linolenoyl-coa → coenzyme a + cholesterol-ester-ala  (endoplasmic reticulum)
   Genes: Soat1 or Soat2

98. EC:3.1.1.13
   h2o + cholesterol-ester-ala → proton + chsterol c + alpha-linolenic acid, c18:3, n-3  (endoplasmic reticulum)
   Genes: Soat1 or Soat2 or Lipa or Cel

99. EC:2.3.1.26
   chsterol c + gamma-linolenoyl-coa → coenzyme a + cholesterol-ester-gla  (endoplasmic reticulum)
   Genes: Soat1 or Soat2

100. EC:3.1.1.13
   h2o + cholesterol-ester-gla → proton + chsterol c + gamma-linolenic acid  (endoplasmic reticulum)
   Genes: Soat1 or Soat2 or Lipa or Cel

101. EC:2.3.1.26
   chsterol c + c20:4-coa → coenzyme a + cholesteryl arachidonate, cholesterol-ester (20:4, delta 5,8,11,14)  (endoplasmic reticulum)
   Genes: Soat1 or Soat2

102. EC:3.1.1.13
   h2o + cholesteryl arachidonate, cholesterol-ester (20:4, delta 5,8,11,14) → proton + chsterol c + arachidonic acid  (endoplasmic reticulum)
   Genes: Soat1 or Soat2 or Lipa or Cel

103. EC:2.3.1.26
   chsterol c + 9-octadecenoyl-coa; cis-9-octadecenoyl-coa → coenzyme a + cholesterol-ester-ol  (endoplasmic reticulum)
   Genes: Soat1 or Soat2

104. 2-Deoxyuridine 5-Diphosphate:Oxidized-Thioredoxin 2-Oxidoreductase
   h2o + dadp c10h12n5o9p2 + oxidized thioredoxin → adp c10h12n5o10p2 + reduced thioredoxin  (mitochondrion)
   Genes: Rrm2b and Rrm1 and Rrm2

105. NADPH:Oxidized-Thioredoxin Oxidoreductase
   nicotinamide adenine dinucleotide phosphate + reduced thioredoxin → proton + nicotinamide adenine dinucleotide phosphate - reduced + oxidized thioredoxin  (mitochondrion)
   Genes: Txnrd2 or Txnrd1